Fatty acid biosynthesis in Vitis vinifera
Subsystem of Vitis_vinifera_SEED_model (dengxiao01/model_contorl), a genome-scale metabolic model of Vitis vinifera. It holds 25 reactions and 20 genes.
The model file names no subsystems; reactions are grouped by the subsystem or pathway that their identifiers have in BiGG, VMH, KEGG or MetaCyc, so a group may be only a fragment of its pathway.

1. Acetyl-CoA:carbon-dioxide ligase (ADP-forming), EC 6.4.1.2
   ATP + Acetyl-CoA + H2CO3 ⇌ ADP + Phosphate + H+ + Malonyl-CoA  (cytosol_0)
   Genes: GSVIVT01008991001 or GSVIVT01008991001 or GSVIVT01008991001

2. Acetyl-CoA:carbon-dioxide ligase (ADP-forming), EC 6.4.1.2
   ATP + Acetyl-CoA + H2CO3 ⇌ ADP + Phosphate + H+ + Malonyl-CoA  (stroma_0)
   Genes: GSVIVT01008991001 or GSVIVT01008991001 or GSVIVT01008991001

3. Malonyl CoA acyl carrier protein S malonyltransferase d0, EC 2.3.1.39, 2.3.1.85, 2.3.1.86
   H+ + Malonyl-CoA + ACP ⇌ CoA + Malonyl-acyl-carrierprotein-  (stroma_0)
   Genes: GSVIVT01024639001

4. Octanoyl acyl carrier protein malonyl acyl carrier protein C acyltransferase decarboxylating d0, EC 2.3.1.179, 2.3.1.180, 2.3.1.41
   Octanoyl-ACP + Malonyl-acyl-carrierprotein- → CO2 + 3-oxodecanoyl-acp + ACP  (stroma_0)
   Genes: GSVIVT01021425001 or GSVIVT01019565001

5. (3R)-3-Hydroxydecanoyl-[acyl-carrier-protein]:NADP+ oxidoreductase, EC 1.1.1.100, 2.3.1.85, 2.3.1.86
   NADPH + H+ + 3-oxodecanoyl-acp → NADP + (R)-3-Hydroxydecanoyl-[acyl-carrier protein]  (stroma_0)
   Genes: GSVIVT01008491001 or GSVIVT01010352001

6. dodecanoyl acyl carrier protein malonyl acyl carrier protein C acyltransferase decarboxylating d0, EC 2.3.1.179, 2.3.1.180, 2.3.1.41
   Dodecanoyl-ACP + Malonyl-acyl-carrierprotein- → CO2 + 3-oxotetradecanoyl-acp + ACP  (stroma_0)
   Genes: GSVIVT01021425001 or GSVIVT01019565001

7. 3R 3 Hydroxytetradecanoyl acyl carrier protein NADP plus oxidoreductase d0, EC 1.1.1.100, 2.3.1.85, 2.3.1.86
   NADP + HMA ⇌ NADPH + 3-oxotetradecanoyl-acp  (stroma_0)
   Genes: GSVIVT01008491001 or GSVIVT01010352001

8. butyryl acyl carrier protein malonyl acyl carrier protein C acyltransferase decarboxylating d0, EC 2.3.1.179, 2.3.1.180, 2.3.1.41
   Butyryl-ACP + Malonyl-acyl-carrierprotein- → CO2 + 3-Oxohexanoyl-[acp] + ACP  (stroma_0)
   Genes: GSVIVT01021425001 or GSVIVT01019565001

9. (3R)-3-Hydroxyhexanoyl-[acyl-carrier-protein]:NADP+ oxidoreductase, EC 1.1.1.100, 2.3.1.85, 2.3.1.86
   NADP + D-3-Hydroxyhexanoyl-[acp] ⇌ NADPH + 3-Oxohexanoyl-[acp]  (stroma_0)
   Genes: GSVIVT01008491001 or GSVIVT01010352001

10. Decanoyl acyl carrier protein malonyl acyl carrier protein C acyltransferase decarboxylating d0, EC 2.3.1.179, 2.3.1.180, 2.3.1.41
   Decanoyl-ACP + Malonyl-acyl-carrierprotein- → CO2 + 3-oxododecanoyl-acp + ACP  (stroma_0)
   Genes: GSVIVT01021425001 or GSVIVT01019565001

11. (3R)-3-Hydroxydodecanoyl-[acyl-carrier-protein]:NADP+ oxidoreductase, EC 1.1.1.100, 2.3.1.85, 2.3.1.86
   NADP + D-3-Hydroxydodecanoyl-[acp] ⇌ NADPH + 3-oxododecanoyl-acp  (stroma_0)
   Genes: GSVIVT01008491001 or GSVIVT01010352001

12. hexanoyl acyl carrier protein malonyl acyl carrier protein C acyltransferase decarboxylating d0, EC 2.3.1.179, 2.3.1.180, 2.3.1.41
   H+ + Hexanoyl-ACP + Malonyl-acyl-carrierprotein- → CO2 + 3-oxooctanoyl-acp + ACP  (stroma_0)
   Genes: GSVIVT01021425001 or GSVIVT01019565001

13. FabH_d0, EC 2.3.1.180
   Acetyl-CoA + Malonyl-acyl-carrierprotein- → CoA + CO2 + Acetoacetyl-ACP  (stroma_0)
   Genes: GSVIVT01004779001 or GSVIVT01001278001

14. Palmitate:CoA ligase (AMP-forming), EC 6.2.1.3
   ATP + CoA + Palmitate → PPi + AMP + H+ + Palmitoyl-CoA  (stroma_0)
   Genes: GSVIVT01000074001 or GSVIVT01031892001 or GSVIVT01008872001 or GSVIVT01028155001 or GSVIVT01017932001 or GSVIVT01030119001 or GSVIVT01019527001

15. Palmitate:CoA ligase (AMP-forming), EC 6.2.1.3
   ATP + CoA + Palmitate → PPi + AMP + H+ + Palmitoyl-CoA  (endoplasmic_Reticulum_0)
   Genes: GSVIVT01000074001 or GSVIVT01031892001 or GSVIVT01008872001 or GSVIVT01028155001 or GSVIVT01017932001 or GSVIVT01030119001 or GSVIVT01019527001

16. Palmitate:CoA ligase (AMP-forming), EC 6.2.1.3
   ATP + CoA + Palmitate → PPi + AMP + H+ + Palmitoyl-CoA  (peroxisome_0)
   Genes: GSVIVT01000074001 or GSVIVT01031892001 or GSVIVT01008872001 or GSVIVT01028155001 or GSVIVT01017932001 or GSVIVT01030119001 or GSVIVT01019527001

17. Octanoyl acyl carrier protein malonyl CoA C acyltransferasedecarboxylating oxoacyl and enoyl reducing d0, EC 1.3.1.9, 2.3.1.86
   NADH + H+ + (2E)-Octenoyl-[acp] → NAD + Octanoyl-ACP  (stroma_0)
   Genes: GSVIVT01025358001 or GSVIVT01033509001

18. (3R)-3-Hydroxybutanoyl-[acyl-carrier-protein] hydro-lyase, EC 2.3.1.85, 2.3.1.86, 4.2.1.58
   D-3-Hydroxyhexanoyl-[acp] ⇌ H2O + (2E)-Hexenoyl-[acp]  (stroma_0)
   Genes: GSVIVT01006367001 or GSVIVT01029788001

19. Hexanoyl acyl carrier protein malonyl CoA C acyltransferasedecarboxylating oxoacyl and enoyl reducing d0, EC 1.3.1.9, 2.3.1.86
   NADH + H+ + (2E)-Hexenoyl-[acp] → NAD + Hexanoyl-ACP  (stroma_0)
   Genes: GSVIVT01025358001 or GSVIVT01033509001

20. (3R)-3-Hydroxybutanoyl-[acyl-carrier-protein] hydro-lyase, EC 2.3.1.85, 2.3.1.86, 4.2.1.58
   D-3-Hydroxydodecanoyl-[acp] ⇌ H2O + (2E)-Dodecenoyl-[acp]  (stroma_0)
   Genes: GSVIVT01006367001 or GSVIVT01029788001

21. Dodecanoyl acyl carrier protein malonyl CoA C acyltransferasedecarboxylating oxoacyl and enoyl reducing d0, EC 1.3.1.9, 2.3.1.86
   NADH + 2 H+ + (2E)-Dodecenoyl-[acp] → NAD + Dodecanoyl-ACP  (stroma_0)
   Genes: GSVIVT01025358001 or GSVIVT01033509001

22. Dodecanoyl-[acyl-carrier-protein] hydrolase, EC 3.1.2.14, 3.1.2.21
   H2O + Dodecanoyl-ACP → H+ + ddca + ACP  (stroma_0)
   Genes: unknown gene

23. (3R)-3-Hydroxypalmitoyl-[acyl-carrier-protein] hydro-lyase, EC 2.3.1.85, 2.3.1.86, 4.2.1.59
   HMA ⇌ H2O + (2E)-Tetradecenoyl-[acp]  (stroma_0)
   Genes: GSVIVT01006367001 or GSVIVT01029788001

24. rxn07579, EC 1.3.1.-, 1.3.1.9
   NADH + H+ + (2E)-Octadecenoyl-[acp] → NAD + Stearoyl-[acyl-carrier protein]  (stroma_0)
   Genes: GSVIVT01025358001 or GSVIVT01033509001

25. rxn11700, EC 3.1.2.14
   H2O + Stearoyl-[acyl-carrier protein] → H+ + ocdca + ACP  (stroma_0)
   Genes: GSVIVT01015448001

Genes: GSVIVT01008991001, GSVIVT01000074001, GSVIVT01031892001, GSVIVT01008872001, GSVIVT01028155001, GSVIVT01017932001, GSVIVT01030119001, GSVIVT01019527001, GSVIVT01025358001, GSVIVT01033509001, GSVIVT01006367001, GSVIVT01029788001, GSVIVT01008491001, GSVIVT01010352001, GSVIVT01021425001, GSVIVT01019565001, GSVIVT01024639001, GSVIVT01004779001, GSVIVT01001278001, GSVIVT01015448001